# Metabolic pathways - Klebsiella pneumoniae blaNDM-1 (part 1 of 11)
KEGG pathway kpb01100
Organism: Klebsiella pneumoniae blaNDM-1 (Prokaryotes > Bacteria > Enterobacteria > Klebsiella)
Derived from the reference map by orthology, which does not show that the pathway is active here.
Class: Pathway map

## Fatty acid biosynthesis, elongation (module M00083, complete in this genome)
(1) Acetyl-[acyl-carrier protein] + Malonyl-[acyl-carrier protein] <=> Acetoacetyl-[acp]. Acetyl-[acyl-carrier protein] + Malonyl-[acyl-carrier protein] <=> Acetoacetyl-[acp] + CO2 + Acyl-carrier protein (R04355, EC 2.3.1.179, 2.3.1.41). Catalysed by 3-oxoacyl-[acyl-carrier-protein] synthase I: FH42_09680; 3-oxoacyl-[acyl-carrier-protein] synthase II: FH42_01315, FH42_04920.
(2) Acetoacetyl-[acp] <=> (3R)-3-Hydroxybutanoyl-[acyl-carrier protein]. (3R)-3-Hydroxybutanoyl-[acyl-carrier protein] + NADP+ <=> Acetoacetyl-[acp] + NADPH + H+ (R04533, EC 1.1.1.100). Catalysed by 3-oxoacyl-[acyl-carrier protein] reductase: fabG (FH42_01305), FH42_04490, FH42_22175, FH42_24130.
(3) (3R)-3-Hydroxybutanoyl-[acyl-carrier protein] <=> But-2-enoyl-[acyl-carrier protein]. (3R)-3-Hydroxybutanoyl-[acyl-carrier protein] <=> But-2-enoyl-[acyl-carrier protein] + H2O (R04428, EC 4.2.1.59). Catalysed by 3-hydroxyacyl-[acyl-carrier protein] dehydratase / trans-2-decenoyl-[acyl-carrier protein] isomerase: FH42_00795; 3-hydroxyacyl-[acyl-carrier-protein] dehydratase: FH42_21810.
(4) But-2-enoyl-[acyl-carrier protein] <=> Butyryl-[acp]. Butyryl-[acp] + NAD+ <=> But-2-enoyl-[acyl-carrier protein] + NADH + H+ (R04429, EC 1.3.1.9). Catalysed by enoyl-[acyl-carrier protein] reductase I: FH42_02315. Alternatively: Butyryl-[acp] + NADP+ <=> But-2-enoyl-[acyl-carrier protein] + NADPH + H+ (R04430, EC 1.3.1.10). Catalysed by enoyl-[acyl-carrier protein] reductase I: FH42_02315.
(5) Butyryl-[acp] + Malonyl-[acyl-carrier protein] <=> 3-Oxohexanoyl-[acp]. Butyryl-[acp] + Malonyl-[acyl-carrier protein] <=> 3-Oxohexanoyl-[acp] + CO2 + Acyl-carrier protein (R04952, EC 2.3.1.179, 2.3.1.41). Catalysed by 3-oxoacyl-[acyl-carrier-protein] synthase I: FH42_09680; 3-oxoacyl-[acyl-carrier-protein] synthase II: FH42_01315, FH42_04920.
(6) 3-Oxohexanoyl-[acp] <=> (3R)-3-Hydroxyhexanoyl-[acyl-carrier protein]. (3R)-3-Hydroxyhexanoyl-[acyl-carrier protein] + NADP+ <=> 3-Oxohexanoyl-[acp] + NADPH + H+ (R04953, EC 1.1.1.100). Catalysed by 3-oxoacyl-[acyl-carrier protein] reductase: fabG, FH42_04490, FH42_22175, FH42_24130.
(7) (3R)-3-Hydroxyhexanoyl-[acyl-carrier protein] <=> trans-Hex-2-enoyl-[acp]. (3R)-3-Hydroxyhexanoyl-[acyl-carrier protein] <=> trans-Hex-2-enoyl-[acp] + H2O (R04954, EC 4.2.1.59). Catalysed by 3-hydroxyacyl-[acyl-carrier protein] dehydratase / trans-2-decenoyl-[acyl-carrier protein] isomerase: FH42_00795; 3-hydroxyacyl-[acyl-carrier-protein] dehydratase: FH42_21810.
(8) trans-Hex-2-enoyl-[acp] <=> Hexanoyl-[acp]. Hexanoyl-[acp] + NAD+ <=> trans-Hex-2-enoyl-[acp] + NADH + H+ (R04955, EC 1.3.1.9). Catalysed by enoyl-[acyl-carrier protein] reductase I: FH42_02315. Alternatively: Hexanoyl-[acp] + NADP+ <=> trans-Hex-2-enoyl-[acp] + NADPH + H+ (R04956, EC 1.3.1.10). Catalysed by enoyl-[acyl-carrier protein] reductase I: FH42_02315.
(9) Hexanoyl-[acp] + Malonyl-[acyl-carrier protein] <=> 3-Oxooctanoyl-[acp]. Hexanoyl-[acp] + Malonyl-[acyl-carrier protein] <=> 3-Oxooctanoyl-[acp] + CO2 + Acyl-carrier protein (R04957, EC 2.3.1.179, 2.3.1.41). Catalysed by 3-oxoacyl-[acyl-carrier-protein] synthase I: FH42_09680; 3-oxoacyl-[acyl-carrier-protein] synthase II: FH42_01315, FH42_04920.
(10) 3-Oxooctanoyl-[acp] <=> (3R)-3-Hydroxyoctanoyl-[acyl-carrier protein]. (3R)-3-Hydroxyoctanoyl-[acyl-carrier protein] + NADP+ <=> 3-Oxooctanoyl-[acp] + NADPH + H+ (R04536, EC 1.1.1.100). Catalysed by 3-oxoacyl-[acyl-carrier protein] reductase: fabG, FH42_04490, FH42_22175, FH42_24130.
(11) (3R)-3-Hydroxyoctanoyl-[acyl-carrier protein] <=> trans-Oct-2-enoyl-[acp]. (3R)-3-Hydroxyoctanoyl-[acyl-carrier protein] <=> trans-Oct-2-enoyl-[acp] + H2O (R04537, EC 4.2.1.59). Catalysed by 3-hydroxyacyl-[acyl-carrier protein] dehydratase / trans-2-decenoyl-[acyl-carrier protein] isomerase: FH42_00795; 3-hydroxyacyl-[acyl-carrier-protein] dehydratase: FH42_21810.
(12) trans-Oct-2-enoyl-[acp] <=> Octanoyl-[acp]. Octanoyl-[acp] + NAD+ <=> trans-Oct-2-enoyl-[acp] + NADH + H+ (R04958, EC 1.3.1.9). Catalysed by enoyl-[acyl-carrier protein] reductase I: FH42_02315. Alternatively: Octanoyl-[acp] + NADP+ <=> trans-Oct-2-enoyl-[acp] + NADPH + H+ (R04959, EC 1.3.1.10). Catalysed by enoyl-[acyl-carrier protein] reductase I: FH42_02315.
(13) Octanoyl-[acp] + Malonyl-[acyl-carrier protein] <=> 3-Oxodecanoyl-[acp]. Octanoyl-[acp] + Malonyl-[acyl-carrier protein] <=> 3-Oxodecanoyl-[acp] + CO2 + Acyl-carrier protein (R04960, EC 2.3.1.179, 2.3.1.41). Catalysed by 3-oxoacyl-[acyl-carrier-protein] synthase I: FH42_09680; 3-oxoacyl-[acyl-carrier-protein] synthase II: FH42_01315, FH42_04920.
(14) 3-Oxodecanoyl-[acp] <=> (3R)-3-Hydroxydecanoyl-[acyl-carrier protein]. (3R)-3-Hydroxydecanoyl-[acyl-carrier protein] + NADP+ <=> 3-Oxodecanoyl-[acp] + NADPH (R04534, EC 1.1.1.100). Catalysed by 3-oxoacyl-[acyl-carrier protein] reductase: fabG, FH42_04490, FH42_22175, FH42_24130.
(15) (3R)-3-Hydroxydecanoyl-[acyl-carrier protein] <=> trans-Dec-2-enoyl-[acp]. (3R)-3-Hydroxydecanoyl-[acyl-carrier protein] <=> trans-Dec-2-enoyl-[acp] + H2O (R04535, EC 4.2.1.59). Catalysed by 3-hydroxyacyl-[acyl-carrier protein] dehydratase / trans-2-decenoyl-[acyl-carrier protein] isomerase: FH42_00795; 3-hydroxyacyl-[acyl-carrier-protein] dehydratase: FH42_21810.
(16) trans-Dec-2-enoyl-[acp] <=> Decanoyl-[acp]. Decanoyl-[acp] + NAD+ <=> trans-Dec-2-enoyl-[acp] + NADH + H+ (R04961, EC 1.3.1.9). Catalysed by enoyl-[acyl-carrier protein] reductase I: FH42_02315. Alternatively: Decanoyl-[acp] + NADP+ <=> trans-Dec-2-enoyl-[acp] + NADPH + H+ (R04962, EC 1.3.1.10). Catalysed by enoyl-[acyl-carrier protein] reductase I: FH42_02315.
(17) Decanoyl-[acp] + Malonyl-[acyl-carrier protein] <=> 3-Oxododecanoyl-[acp]. Decanoyl-[acp] + Malonyl-[acyl-carrier protein] <=> 3-Oxododecanoyl-[acp] + CO2 + Acyl-carrier protein (R04963, EC 2.3.1.179, 2.3.1.41). Catalysed by 3-oxoacyl-[acyl-carrier-protein] synthase I: FH42_09680; 3-oxoacyl-[acyl-carrier-protein] synthase II: FH42_01315, FH42_04920.
(18) 3-Oxododecanoyl-[acp] <=> (3R)-3-Hydroxydodecanoyl-[acyl-carrier protein]. (3R)-3-Hydroxydodecanoyl-[acyl-carrier protein] + NADP+ <=> 3-Oxododecanoyl-[acp] + NADPH + H+ (R04964, EC 1.1.1.100). Catalysed by 3-oxoacyl-[acyl-carrier protein] reductase: fabG, FH42_04490, FH42_22175, FH42_24130.
(19) (3R)-3-Hydroxydodecanoyl-[acyl-carrier protein] <=> trans-Dodec-2-enoyl-[acp]. (3R)-3-Hydroxydodecanoyl-[acyl-carrier protein] <=> trans-Dodec-2-enoyl-[acp] + H2O (R04965, EC 4.2.1.59). Catalysed by 3-hydroxyacyl-[acyl-carrier protein] dehydratase / trans-2-decenoyl-[acyl-carrier protein] isomerase: FH42_00795; 3-hydroxyacyl-[acyl-carrier-protein] dehydratase: FH42_21810.
(20) trans-Dodec-2-enoyl-[acp] <=> Dodecanoyl-[acyl-carrier protein]. Dodecanoyl-[acyl-carrier protein] + NAD+ <=> trans-Dodec-2-enoyl-[acp] + NADH + H+ (R04724, EC 1.3.1.9). Catalysed by enoyl-[acyl-carrier protein] reductase I: FH42_02315. Alternatively: Dodecanoyl-[acyl-carrier protein] + NADP+ <=> trans-Dodec-2-enoyl-[acp] + NADPH + H+ (R04725, EC 1.3.1.10). Catalysed by enoyl-[acyl-carrier protein] reductase I: FH42_02315.
(21) Dodecanoyl-[acyl-carrier protein] + Malonyl-[acyl-carrier protein] <=> 3-Oxotetradecanoyl-[acp]. Dodecanoyl-[acyl-carrier protein] + Malonyl-[acyl-carrier protein] <=> 3-Oxotetradecanoyl-[acp] + CO2 + Acyl-carrier protein (R04726, EC 2.3.1.179, 2.3.1.41). Catalysed by 3-oxoacyl-[acyl-carrier-protein] synthase I: FH42_09680; 3-oxoacyl-[acyl-carrier-protein] synthase II: FH42_01315, FH42_04920.
(22) 3-Oxotetradecanoyl-[acp] <=> (3R)-3-Hydroxytetradecanoyl-[acyl-carrier protein]. (3R)-3-Hydroxytetradecanoyl-[acyl-carrier protein] + NADP+ <=> 3-Oxotetradecanoyl-[acp] + NADPH + H+ (R04566, EC 1.1.1.100). Catalysed by 3-oxoacyl-[acyl-carrier protein] reductase: fabG, FH42_04490, FH42_22175, FH42_24130.
(23) (3R)-3-Hydroxytetradecanoyl-[acyl-carrier protein] <=> trans-Tetradec-2-enoyl-[acp]. (3R)-3-Hydroxytetradecanoyl-[acyl-carrier protein] <=> trans-Tetradec-2-enoyl-[acp] + H2O (R04568, EC 4.2.1.59). Catalysed by 3-hydroxyacyl-[acyl-carrier protein] dehydratase / trans-2-decenoyl-[acyl-carrier protein] isomerase: FH42_00795; 3-hydroxyacyl-[acyl-carrier-protein] dehydratase: FH42_21810.
(24) trans-Tetradec-2-enoyl-[acp] <=> Tetradecanoyl-[acp]. Tetradecanoyl-[acp] + NAD+ <=> trans-Tetradec-2-enoyl-[acp] + NADH + H+ (R04966, EC 1.3.1.9). Catalysed by enoyl-[acyl-carrier protein] reductase I: FH42_02315. Alternatively: Tetradecanoyl-[acp] + NADP+ <=> trans-Tetradec-2-enoyl-[acp] + NADPH + H+ (R04967, EC 1.3.1.10). Catalysed by enoyl-[acyl-carrier protein] reductase I: FH42_02315.
(25) Tetradecanoyl-[acp] + Malonyl-[acyl-carrier protein] <=> 3-Oxohexadecanoyl-[acp]. Tetradecanoyl-[acp] + Malonyl-[acyl-carrier protein] <=> 3-Oxohexadecanoyl-[acp] + CO2 + Acyl-carrier protein (R04968, EC 2.3.1.179, 2.3.1.41). Catalysed by 3-oxoacyl-[acyl-carrier-protein] synthase I: FH42_09680; 3-oxoacyl-[acyl-carrier-protein] synthase II: FH42_01315, FH42_04920.
(26) 3-Oxohexadecanoyl-[acp] <=> (3R)-3-Hydroxypalmitoyl-[acyl-carrier protein]. (3R)-3-Hydroxypalmitoyl-[acyl-carrier protein] + NADP+ <=> 3-Oxohexadecanoyl-[acp] + NADPH + H+ (R04543, EC 1.1.1.100). Catalysed by 3-oxoacyl-[acyl-carrier protein] reductase: fabG, FH42_04490, FH42_22175, FH42_24130.
(27) (3R)-3-Hydroxypalmitoyl-[acyl-carrier protein] <=> trans-Hexadec-2-enoyl-[acp]. (3R)-3-Hydroxypalmitoyl-[acyl-carrier protein] <=> trans-Hexadec-2-enoyl-[acp] + H2O (R04544, EC 4.2.1.59). Catalysed by 3-hydroxyacyl-[acyl-carrier protein] dehydratase / trans-2-decenoyl-[acyl-carrier protein] isomerase: FH42_00795; 3-hydroxyacyl-[acyl-carrier-protein] dehydratase: FH42_21810.
(28) trans-Hexadec-2-enoyl-[acp] <=> Hexadecanoyl-[acp]. Hexadecanoyl-[acp] + NAD+ <=> trans-Hexadec-2-enoyl-[acp] + NADH + H+ (R04969, EC 1.3.1.9). Catalysed by enoyl-[acyl-carrier protein] reductase I: FH42_02315. Alternatively: Hexadecanoyl-[acp] + NADP+ <=> trans-Hexadec-2-enoyl-[acp] + NADPH + H+ (R04970, EC 1.3.1.10). Catalysed by enoyl-[acyl-carrier protein] reductase I: FH42_02315.

## beta-Oxidation (module M00087, complete in this genome)
(1) Palmitoyl-CoA <=> trans-Hexadec-2-enoyl-CoA. Palmitoyl-CoA + FAD <=> trans-Hexadec-2-enoyl-CoA + FADH2 (R01279, EC 1.3.99.-). Catalysed by acyl-CoA dehydrogenase: fadE (FH42_22025).
(2) trans-Hexadec-2-enoyl-CoA <=> (S)-3-Hydroxyhexadecanoyl-CoA. (S)-3-Hydroxyhexadecanoyl-CoA <=> trans-Hexadec-2-enoyl-CoA + H2O (R04738, EC 4.2.1.17). Catalysed by enoyl-CoA hydratase: FH42_03265; 3-hydroxyacyl-CoA dehydrogenase / enoyl-CoA hydratase / 3-hydroxybutyryl-CoA epimerase: fadJ (FH42_09730); 3-hydroxyacyl-CoA dehydrogenase / enoyl-CoA hydratase / 3-hydroxybutyryl-CoA epimerase / enoyl-CoA isomerase: fadB (FH42_18065).
(3) (S)-3-Hydroxyhexadecanoyl-CoA <=> 3-Oxopalmitoyl-CoA. (S)-3-Hydroxyhexadecanoyl-CoA + NAD+ <=> 3-Oxopalmitoyl-CoA + NADH + H+ (R04737, EC 1.1.1.35). Catalysed by 3-hydroxyacyl-CoA dehydrogenase / enoyl-CoA hydratase / 3-hydroxybutyryl-CoA epimerase: fadJ; 3-hydroxyacyl-CoA dehydrogenase / enoyl-CoA hydratase / 3-hydroxybutyryl-CoA epimerase / enoyl-CoA isomerase: fadB.
(4) 3-Oxopalmitoyl-CoA <=> Tetradecanoyl-CoA + Acetyl-CoA. Tetradecanoyl-CoA + Acetyl-CoA <=> CoA + 3-Oxopalmitoyl-CoA (R03991, EC 2.3.1.16). Catalysed by acetyl-CoA acyltransferase: fadI (FH42_09735), fadA (FH42_18060).
(5) Tetradecanoyl-CoA <=> trans-Tetradec-2-enoyl-CoA. Tetradecanoyl-CoA + FAD <=> trans-Tetradec-2-enoyl-CoA + FADH2 (R03990, EC 1.3.99.-). Catalysed by acyl-CoA dehydrogenase: fadE.
(6) trans-Tetradec-2-enoyl-CoA <=> (S)-3-Hydroxytetradecanoyl-CoA. (S)-3-Hydroxytetradecanoyl-CoA <=> trans-Tetradec-2-enoyl-CoA + H2O (R04740, EC 4.2.1.17). Catalysed by enoyl-CoA hydratase: FH42_03265; 3-hydroxyacyl-CoA dehydrogenase / enoyl-CoA hydratase / 3-hydroxybutyryl-CoA epimerase: fadJ; 3-hydroxyacyl-CoA dehydrogenase / enoyl-CoA hydratase / 3-hydroxybutyryl-CoA epimerase / enoyl-CoA isomerase: fadB.
(7) (S)-3-Hydroxytetradecanoyl-CoA <=> 3-Oxotetradecanoyl-CoA. (S)-3-Hydroxytetradecanoyl-CoA + NAD+ <=> 3-Oxotetradecanoyl-CoA + NADH (R04739, EC 1.1.1.35). Catalysed by 3-hydroxyacyl-CoA dehydrogenase / enoyl-CoA hydratase / 3-hydroxybutyryl-CoA epimerase: fadJ; 3-hydroxyacyl-CoA dehydrogenase / enoyl-CoA hydratase / 3-hydroxybutyryl-CoA epimerase / enoyl-CoA isomerase: fadB.
(8) 3-Oxotetradecanoyl-CoA <=> Lauroyl-CoA + Acetyl-CoA. Lauroyl-CoA + Acetyl-CoA <=> CoA + 3-Oxotetradecanoyl-CoA (R03858, EC 2.3.1.16). Catalysed by acetyl-CoA acyltransferase: fadI, fadA.
(9) Lauroyl-CoA <=> 2-trans-Dodecenoyl-CoA. Lauroyl-CoA + FAD <=> 2-trans-Dodecenoyl-CoA + FADH2 (R03857, EC 1.3.99.-). Catalysed by acyl-CoA dehydrogenase: fadE.
(10) 2-trans-Dodecenoyl-CoA <=> (S)-3-Hydroxydodecanoyl-CoA. (S)-3-Hydroxydodecanoyl-CoA <=> 2-trans-Dodecenoyl-CoA + H2O (R04170, EC 4.2.1.17). Catalysed by enoyl-CoA hydratase: FH42_03265; 3-hydroxyacyl-CoA dehydrogenase / enoyl-CoA hydratase / 3-hydroxybutyryl-CoA epimerase: fadJ; 3-hydroxyacyl-CoA dehydrogenase / enoyl-CoA hydratase / 3-hydroxybutyryl-CoA epimerase / enoyl-CoA isomerase: fadB.
(11) (S)-3-Hydroxydodecanoyl-CoA <=> 3-Oxododecanoyl-CoA. (S)-3-Hydroxydodecanoyl-CoA + NAD+ <=> 3-Oxododecanoyl-CoA + NADH + H+ (R04741, EC 1.1.1.35). Catalysed by 3-hydroxyacyl-CoA dehydrogenase / enoyl-CoA hydratase / 3-hydroxybutyryl-CoA epimerase: fadJ; 3-hydroxyacyl-CoA dehydrogenase / enoyl-CoA hydratase / 3-hydroxybutyryl-CoA epimerase / enoyl-CoA isomerase: fadB.
(12) 3-Oxododecanoyl-CoA <=> Decanoyl-CoA + Acetyl-CoA. Decanoyl-CoA + Acetyl-CoA <=> CoA + 3-Oxododecanoyl-CoA (R04742, EC 2.3.1.16). Catalysed by acetyl-CoA acyltransferase: fadI, fadA.
(13) Decanoyl-CoA <=> trans-Dec-2-enoyl-CoA. Decanoyl-CoA + FAD <=> trans-Dec-2-enoyl-CoA + FADH2 (R04754, EC 1.3.99.-). Catalysed by acyl-CoA dehydrogenase: fadE.
(14) trans-Dec-2-enoyl-CoA <=> (S)-Hydroxydecanoyl-CoA. (S)-Hydroxydecanoyl-CoA <=> trans-Dec-2-enoyl-CoA + H2O (R04744, EC 4.2.1.17). Catalysed by enoyl-CoA hydratase: FH42_03265; 3-hydroxyacyl-CoA dehydrogenase / enoyl-CoA hydratase / 3-hydroxybutyryl-CoA epimerase: fadJ; 3-hydroxyacyl-CoA dehydrogenase / enoyl-CoA hydratase / 3-hydroxybutyryl-CoA epimerase / enoyl-CoA isomerase: fadB.
(15) (S)-Hydroxydecanoyl-CoA <=> 3-Oxodecanoyl-CoA. Reaction R04743. No gene is listed for this step.
(16) 3-Oxodecanoyl-CoA <=> Octanoyl-CoA + Acetyl-CoA. Octanoyl-CoA + Acetyl-CoA <=> CoA + 3-Oxodecanoyl-CoA (R03778, EC 2.3.1.16). Catalysed by acetyl-CoA acyltransferase: fadI, fadA.
(17) Octanoyl-CoA <=> trans-Oct-2-enoyl-CoA. Octanoyl-CoA + FAD <=> trans-Oct-2-enoyl-CoA + FADH2 (R03777, EC 1.3.99.-). Catalysed by acyl-CoA dehydrogenase: fadE.
(18) trans-Oct-2-enoyl-CoA <=> (S)-3-Hydroxyoctanoyl-CoA. (S)-3-Hydroxyoctanoyl-CoA <=> trans-Oct-2-enoyl-CoA + H2O (R04746, EC 4.2.1.17). Catalysed by enoyl-CoA hydratase: FH42_03265; 3-hydroxyacyl-CoA dehydrogenase / enoyl-CoA hydratase / 3-hydroxybutyryl-CoA epimerase: fadJ; 3-hydroxyacyl-CoA dehydrogenase / enoyl-CoA hydratase / 3-hydroxybutyryl-CoA epimerase / enoyl-CoA isomerase: fadB.
(19) (S)-3-Hydroxyoctanoyl-CoA <=> 3-Oxooctanoyl-CoA. (S)-3-Hydroxyoctanoyl-CoA + NAD+ <=> 3-Oxooctanoyl-CoA + NADH + H+ (R04745, EC 1.1.1.35). Catalysed by 3-hydroxyacyl-CoA dehydrogenase / enoyl-CoA hydratase / 3-hydroxybutyryl-CoA epimerase: fadJ; 3-hydroxyacyl-CoA dehydrogenase / enoyl-CoA hydratase / 3-hydroxybutyryl-CoA epimerase / enoyl-CoA isomerase: fadB.
(20) 3-Oxooctanoyl-CoA <=> Hexanoyl-CoA + Acetyl-CoA. Hexanoyl-CoA + Acetyl-CoA <=> CoA + 3-Oxooctanoyl-CoA (R04747, EC 2.3.1.16). Catalysed by acetyl-CoA acyltransferase: fadI, fadA.
(21) Hexanoyl-CoA <=> trans-Hex-2-enoyl-CoA. Hexanoyl-CoA + FAD <=> trans-Hex-2-enoyl-CoA + FADH2 (R04751, EC 1.3.99.-). Catalysed by acyl-CoA dehydrogenase: fadE.
(22) trans-Hex-2-enoyl-CoA <=> (S)-Hydroxyhexanoyl-CoA. (S)-Hydroxyhexanoyl-CoA <=> trans-Hex-2-enoyl-CoA + H2O (R04749, EC 4.2.1.17). Catalysed by enoyl-CoA hydratase: FH42_03265; 3-hydroxyacyl-CoA dehydrogenase / enoyl-CoA hydratase / 3-hydroxybutyryl-CoA epimerase: fadJ; 3-hydroxyacyl-CoA dehydrogenase / enoyl-CoA hydratase / 3-hydroxybutyryl-CoA epimerase / enoyl-CoA isomerase: fadB.
(23) (S)-Hydroxyhexanoyl-CoA <=> 3-Oxohexanoyl-CoA. (S)-Hydroxyhexanoyl-CoA + NAD+ <=> 3-Oxohexanoyl-CoA + NADH + H+ (R04748, EC 1.1.1.35). Catalysed by 3-hydroxyacyl-CoA dehydrogenase / enoyl-CoA hydratase / 3-hydroxybutyryl-CoA epimerase: fadJ; 3-hydroxyacyl-CoA dehydrogenase / enoyl-CoA hydratase / 3-hydroxybutyryl-CoA epimerase / enoyl-CoA isomerase: fadB.
(24) 3-Oxohexanoyl-CoA <=> Butanoyl-CoA + Acetyl-CoA. Acetyl-CoA + Butanoyl-CoA <=> CoA + 3-Oxohexanoyl-CoA (R01177, EC 2.3.1.16, 2.3.1.9). Catalysed by acetyl-CoA C-acetyltransferase: FH42_04485, FH42_12310; acetyl-CoA acyltransferase: fadI, fadA.
(25) Butanoyl-CoA <=> Crotonoyl-CoA. Butanoyl-CoA + FAD <=> FADH2 + Crotonoyl-CoA (R01175, EC 1.3.99.-). Catalysed by acyl-CoA dehydrogenase: fadE.
(26) Crotonoyl-CoA <=> (S)-3-Hydroxybutanoyl-CoA. (S)-3-Hydroxybutanoyl-CoA <=> Crotonoyl-CoA + H2O (R03026, EC 4.2.1.17). Catalysed by enoyl-CoA hydratase: FH42_03265; 3-hydroxyacyl-CoA dehydrogenase / enoyl-CoA hydratase / 3-hydroxybutyryl-CoA epimerase: fadJ; 3-hydroxyacyl-CoA dehydrogenase / enoyl-CoA hydratase / 3-hydroxybutyryl-CoA epimerase / enoyl-CoA isomerase: fadB.
(27) (S)-3-Hydroxybutanoyl-CoA <=> Acetoacetyl-CoA. (S)-3-Hydroxybutanoyl-CoA + NAD+ <=> Acetoacetyl-CoA + NADH + H+ (R01975, EC 1.1.1.35). Catalysed by 3-hydroxyacyl-CoA dehydrogenase / enoyl-CoA hydratase / 3-hydroxybutyryl-CoA epimerase: fadJ; 3-hydroxyacyl-CoA dehydrogenase / enoyl-CoA hydratase / 3-hydroxybutyryl-CoA epimerase / enoyl-CoA isomerase: fadB.
(28) Acetoacetyl-CoA <=> Acetyl-CoA. 2 Acetyl-CoA <=> CoA + Acetoacetyl-CoA (R00238, EC 2.3.1.16, 2.3.1.9). Catalysed by acetyl-CoA C-acetyltransferase: FH42_04485, FH42_12310; acetyl-CoA acyltransferase: fadI, fadA.

## Tetrahydrofolate biosynthesis, GTP => THF (module M00126, complete in this genome)
(1) GTP <=> Formamidopyrimidine nucleoside triphosphate. GTP + H2O <=> Formamidopyrimidine nucleoside triphosphate (R00428, EC 3.5.4.16). Catalysed by GTP cyclohydrolase IA: folE (FH42_09070).
(2) Formamidopyrimidine nucleoside triphosphate <=> 2,5-Diaminopyrimidine nucleoside triphosphate. Formamidopyrimidine nucleoside triphosphate + H2O <=> 2,5-Diaminopyrimidine nucleoside triphosphate + Formate (R05046, EC 3.5.4.16). Catalysed by GTP cyclohydrolase IA: folE.
(3) 2,5-Diaminopyrimidine nucleoside triphosphate <=> 2,5-Diamino-6-(5'-triphosphoryl-3',4'-trihydroxy-2'-oxopentyl)-amino-4-oxopyrimidine (R05048, EC 3.5.4.16). Catalysed by GTP cyclohydrolase IA: folE.
(4) 2,5-Diamino-6-(5'-triphosphoryl-3',4'-trihydroxy-2'-oxopentyl)-amino-4-oxopyrimidine <=> 7,8-Dihydroneopterin 3'-triphosphate. 7,8-Dihydroneopterin 3'-triphosphate + H2O <=> 2,5-Diamino-6-(5'-triphosphoryl-3',4'-trihydroxy-2'-oxopentyl)-amino-4-oxopyrimidine (R04639, EC 3.5.4.16). Catalysed by GTP cyclohydrolase IA: folE.
(5) 7,8-Dihydroneopterin 3'-triphosphate <=> Dihydroneopterin phosphate. 7,8-Dihydroneopterin 3'-triphosphate + H2O <=> Dihydroneopterin phosphate + Diphosphate (R04638, EC 3.6.1.67). Catalysed by dihydroneopterin triphosphate diphosphatase: nudB (FH42_07985).
(6) Dihydroneopterin phosphate <=> 7,8-Dihydroneopterin. Reaction R04621. No gene is listed for this step.
* Alternative to steps 5-6: 7,8-Dihydroneopterin 3'-triphosphate <=> 7,8-Dihydroneopterin. 7,8-Dihydroneopterin 3'-triphosphate + 3 H2O <=> 7,8-Dihydroneopterin + 3 Orthophosphate (R04620, EC 3.1.3.1). Catalysed by alkaline phosphatase: FH42_22555.
(7) 7,8-Dihydroneopterin <=> 6-(Hydroxymethyl)-7,8-dihydropterin. 7,8-Dihydroneopterin <=> Glycolaldehyde + 6-(Hydroxymethyl)-7,8-dihydropterin (R03504, EC 4.1.2.25). Catalysed by 7,8-dihydroneopterin aldolase/epimerase/oxygenase: folB (FH42_13580).
(8) 6-(Hydroxymethyl)-7,8-dihydropterin <=> 6-Hydroxymethyl-7,8-dihydropterin diphosphate. ATP + 6-(Hydroxymethyl)-7,8-dihydropterin <=> AMP + 6-Hydroxymethyl-7,8-dihydropterin diphosphate (R03503, EC 2.7.6.3). Catalysed by 2-amino-4-hydroxy-6-hydroxymethyldihydropteridine diphosphokinase: FH42_21545.
(9) From the product of step 7: 6-(Hydroxymethyl)-7,8-dihydropterin <=> Dihydropteroate. 6-(Hydroxymethyl)-7,8-dihydropterin + 4-Aminobenzoate <=> Dihydropteroate + H2O (R03066, EC 2.5.1.15). Catalysed by dihydropteroate synthase: folP (FH42_14305); dihydropteroate synthase type 2: FH42_26495; dihydropteroate synthase type 1: FH42_26780, FH42_26810.
(10) From the product of step 8: 6-Hydroxymethyl-7,8-dihydropterin diphosphate <=> Dihydropteroate. 6-Hydroxymethyl-7,8-dihydropterin diphosphate + 4-Aminobenzoate <=> Diphosphate + Dihydropteroate (R03067, EC 2.5.1.15). Catalysed by dihydropteroate synthase: folP; dihydropteroate synthase type 2: FH42_26495; dihydropteroate synthase type 1: FH42_26780, FH42_26810.
(11) Dihydropteroate <=> Dihydrofolate. ATP + Dihydropteroate + L-Glutamate <=> ADP + Orthophosphate + Dihydrofolate (R02237, EC 6.3.2.12, 6.3.2.17). Catalysed by dihydrofolate synthase / folylpolyglutamate synthase: FH42_09640.
(12) Dihydrofolate <=> Tetrahydrofolate. Tetrahydrofolate + NAD+ <=> Dihydrofolate + NADH + H+ (R00936, EC 1.5.1.3). Catalysed by dihydrofolate reductase: folA (FH42_21040); dihydromonapterin reductase / dihydrofolate reductase: FH42_03520; dihydrofolate reductase (trimethoprim resistance protein): FH42_26825. Alternatively: Tetrahydrofolate + NADP+ <=> Dihydrofolate + NADPH + H+ (R00939, EC 1.5.1.3). Catalysed by dihydrofolate reductase: folA; dihydromonapterin reductase / dihydrofolate reductase: FH42_03520; dihydrofolate reductase (trimethoprim resistance protein): FH42_26825.

## Citrate cycle (TCA cycle, Krebs cycle) (module M00009, complete in this genome)
(1) Acetyl-CoA + Oxaloacetate <=> Citrate. Citrate + CoA <=> Acetyl-CoA + H2O + Oxaloacetate (R00351, EC 2.3.3.1). Catalysed by citrate synthase: gltA (FH42_23390), gltA (FH42_24690).
(2) Citrate <=> Isocitrate. Citrate <=> cis-Aconitate + H2O (R01325, EC 4.2.1.3). Catalysed by aconitate hydratase: FH42_02255; aconitate hydratase 2 / 2-methylisocitrate dehydratase: FH42_21440. Then: Isocitrate <=> cis-Aconitate + H2O (R01900, EC 4.2.1.3). Catalysed by aconitate hydratase: FH42_02255; aconitate hydratase 2 / 2-methylisocitrate dehydratase: FH42_21440. Alternatively: Citrate <=> Isocitrate (R01324, EC 4.2.1.3). Catalysed by aconitate hydratase: FH42_02255; aconitate hydratase 2 / 2-methylisocitrate dehydratase: FH42_21440.
(3) Isocitrate <=> 2-Oxoglutarate. Isocitrate + NADP+ <=> Oxalosuccinate + NADPH + H+ (R01899, EC 1.1.1.42). Catalysed by isocitrate dehydrogenase: FH42_01530. Then: Oxalosuccinate <=> 2-Oxoglutarate + CO2 (R00268, EC 1.1.1.42). Catalysed by isocitrate dehydrogenase: FH42_01530. Alternatively: Isocitrate + NADP+ <=> 2-Oxoglutarate + CO2 + NADPH + H+ (R00267, EC 1.1.1.42). Catalysed by isocitrate dehydrogenase: FH42_01530.
(4) 2-Oxoglutarate + Enzyme N6-(lipoyl)lysine => [Dihydrolipoyllysine-residue succinyltransferase] S-succinyldihydrolipoyllysine. 2-Oxoglutarate + Thiamin diphosphate <=> 3-Carboxy-1-hydroxypropyl-ThPP + CO2 (R00621, EC 1.2.4.2). Catalysed by 2-oxoglutarate dehydrogenase E1 component: FH42_24715. Then: 3-Carboxy-1-hydroxypropyl-ThPP + Enzyme N6-(lipoyl)lysine <=> [Dihydrolipoyllysine-residue succinyltransferase] S-succinyldihydrolipoyllysine + Thiamin diphosphate (R03316, EC 1.2.4.2). Catalysed by 2-oxoglutarate dehydrogenase E1 component: FH42_24715. Alternatively: 2-Oxoglutarate + Enzyme N6-(lipoyl)lysine <=> [Dihydrolipoyllysine-residue succinyltransferase] S-succinyldihydrolipoyllysine + CO2 (R01700, EC 1.2.4.2). Catalysed by 2-oxoglutarate dehydrogenase E1 component: FH42_24715.
(5) [Dihydrolipoyllysine-residue succinyltransferase] S-succinyldihydrolipoyllysine => Succinyl-CoA + Enzyme N6-(dihydrolipoyl)lysine. Succinyl-CoA + Enzyme N6-(dihydrolipoyl)lysine <=> CoA + [Dihydrolipoyllysine-residue succinyltransferase] S-succinyldihydrolipoyllysine (R02570, EC 2.3.1.61). Catalysed by 2-oxoglutarate dehydrogenase E2 component (dihydrolipoamide succinyltransferase): FH42_24720.
(6) Enzyme N6-(dihydrolipoyl)lysine <=> Enzyme N6-(lipoyl)lysine. Enzyme N6-(dihydrolipoyl)lysine + NAD+ <=> Enzyme N6-(lipoyl)lysine + NADH + H+ (R07618, EC 1.8.1.4). Catalysed by dihydrolipoyl dehydrogenase: FH42_21420, FH42_22200.
(7) Succinyl-CoA <=> Succinate. ATP + Succinate + CoA <=> ADP + Orthophosphate + Succinyl-CoA (R00405, EC 6.2.1.5). Catalysed by succinyl-CoA synthetase alpha subunit: FH42_24730; succinyl-CoA synthetase beta subunit: sucC (FH42_24725).
(8) Succinate <=> Fumarate. Quinone + Succinate <=> Hydroquinone + Fumarate (R02164, EC 1.3.5.1). Catalysed by succinate dehydrogenase flavoprotein subunit: sdhA (FH42_24705); succinate dehydrogenase iron-sulfur subunit: sdhB (FH42_24710); succinate dehydrogenase cytochrome b subunit: sdhC (FH42_24695); succinate dehydrogenase membrane anchor subunit: sdhD (FH42_24700); succinate dehydrogenase flavoprotein subunit: FH42_19135; succinate dehydrogenase iron-sulfur subunit: FH42_19130; succinate dehydrogenase subunit C: FH42_19125; succinate dehydrogenase subunit D: FH42_19120.
(9) Fumarate <=> (S)-Malate. (S)-Malate <=> Fumarate + H2O (R01082, EC 4.2.1.2). Catalysed by fumarate hydratase D: FH42_06755; fumarate hydratase, class I: FH42_03485, FH42_03635; fumarate hydratase, class II: fumC (FH42_03490).
(10) (S)-Malate <=> Oxaloacetate. (S)-Malate + NAD+ <=> Oxaloacetate + NADH + H+ (R00342, EC 1.1.1.37). Catalysed by malate dehydrogenase: FH42_14545. Alternatively: (S)-Malate + Quinone <=> Oxaloacetate + Hydroquinone (R00361, EC 1.1.5.4). Catalysed by malate dehydrogenase (quinone): FH42_03675, FH42_09265.

## De novo purine biosynthesis, PRPP + glutamine => IMP (module M00048, complete in this genome)
(1) 5-Phospho-alpha-D-ribose 1-diphosphate + L-Glutamine <=> 5-Phosphoribosylamine. 5-Phosphoribosylamine + Diphosphate + L-Glutamate <=> L-Glutamine + 5-Phospho-alpha-D-ribose 1-diphosphate + H2O (R01072, EC 2.4.2.14). Catalysed by amidophosphoribosyltransferase: FH42_09625.
(2) 5-Phosphoribosylamine <=> 5'-Phosphoribosylglycinamide. ATP + 5-Phosphoribosylamine + Glycine <=> ADP + Orthophosphate + 5'-Phosphoribosylglycinamide (R04144, EC 6.3.4.13). Catalysed by phosphoribosylamine---glycine ligase: FH42_18295.
(3) 5'-Phosphoribosylglycinamide <=> 5'-Phosphoribosyl-N-formylglycinamide. 10-Formyltetrahydrofolate + 5'-Phosphoribosylglycinamide <=> Tetrahydrofolate + 5'-Phosphoribosyl-N-formylglycinamide (R04325, EC 2.1.2.2). Catalysed by phosphoribosylglycinamide formyltransferase 1: purN (FH42_10245). Alternatively: Formate + ATP + 5'-Phosphoribosylglycinamide <=> ADP + Orthophosphate + 5'-Phosphoribosyl-N-formylglycinamide (R06974, EC 6.3.1.21). Catalysed by phosphoribosylglycinamide formyltransferase 2: FH42_07910.
(4) 5'-Phosphoribosyl-N-formylglycinamide <=> 2-(Formamido)-N1-(5'-phosphoribosyl)acetamidine. ATP + 5'-Phosphoribosyl-N-formylglycinamide + L-Glutamine + H2O <=> ADP + Orthophosphate + 2-(Formamido)-N1-(5'-phosphoribosyl)acetamidine + L-Glutamate (R04463, EC 6.3.5.3). Catalysed by phosphoribosylformylglycinamidine synthase: FH42_10515.
(5) 2-(Formamido)-N1-(5'-phosphoribosyl)acetamidine <=> Aminoimidazole ribotide. ATP + 2-(Formamido)-N1-(5'-phosphoribosyl)acetamidine <=> ADP + Orthophosphate + Aminoimidazole ribotide (R04208, EC 6.3.3.1). Catalysed by phosphoribosylformylglycinamidine cyclo-ligase: FH42_10240.
(6) Aminoimidazole ribotide <=> 5-Carboxyamino-1-(5-phospho-D-ribosyl)imidazole. ATP + Aminoimidazole ribotide + HCO3- <=> ADP + Orthophosphate + 5-Carboxyamino-1-(5-phospho-D-ribosyl)imidazole (R07404, EC 6.3.4.18). Catalysed by 5-(carboxyamino)imidazole ribonucleotide synthase: FH42_23330.
(7) 5-Carboxyamino-1-(5-phospho-D-ribosyl)imidazole <=> 1-(5-Phospho-D-ribosyl)-5-amino-4-imidazolecarboxylate (R07405, EC 5.4.99.18). Catalysed by 5-(carboxyamino)imidazole ribonucleotide mutase: purE (FH42_23335).
